Path2Models BMID000000141742: Polyketide sugar unit biosynthesis
Organism: Escherichia coli O157:H7 (strain EC4115 / EHEC)
4 reactions and 5 genes.
The model assigns no subsystems; reactions are grouped by the KEGG pathway of their KEGG reaction, so a group may be only a fragment of its pathway. Arrows are two-way because the pipeline did not curate directions.

reaction | equation | compartment | EC | gene rule | PMID
MNXR20325_i: dTDP-4-dehydro-6-deoxy-D-glucose 3,5-epimerase | dTDP-4-dehydro-6-deoxy-L-mannose(2-) <=> dTDP-4-dehydro-6-deoxy-alpha-D-glucose | intracellular | 5.1.3.13 | - | -
MNXR5009_i: dTDPglucose 4,6-hydro-lyase | H2O + dTDP-4-dehydro-6-deoxy-alpha-D-glucose <=> dTDP-alpha-D-glucose | intracellular | 4.2.1.46 | ECH74115_5221 or MetaCyc_GHOB_5201_MONOMER | -
MNXR31449_i: dTTP:alpha-D-glucose-1-phosphate thymidylyltransferase | H(+) + diphosphate(3-) + dTDP-alpha-D-glucose <=> H(+) + dTTP(3-) + alpha-D-glucose 1-phosphate(2-) | intracellular | 2.7.7.24, 2.7.7.33 | ECH74115_5222 or MetaCyc_GHOB_5202_MONOMER | -
MNXR19172_i: dTDP-6-deoxy-L-talose:NADP+ 4-oxidoreductase | H(+) + dTDP-4-dehydro-6-deoxy-L-mannose(2-) + NADPH <=> NADP(+) + dTDP-6-deoxy-beta-L-mannose | intracellular | 1.1.1.133, 1.1.1.134 | MetaCyc_GHOB_4951_MONOMER | -

Genes: ECH74115_5221, MetaCyc_GHOB_5201_MONOMER, ECH74115_5222, MetaCyc_GHOB_5202_MONOMER, MetaCyc_GHOB_4951_MONOMER